One subsystem of BbovisT2Bo (maureencarey/paradigm), a genome-scale metabolic model of an organism or community that the file does not name: 5 reactions and 1 gene.
The model file names no subsystems; reactions are grouped by the subsystem or pathway that their identifiers have in BiGG, VMH, KEGG or MetaCyc, so a group may be only a fragment of its pathway.

reaction | equation | compartment | EC | gene rule | PMID
Phosphoglycerate dehydrogenase | 3-Phospho-D-glycerate + Nicotinamide adenine dinucleotide => 3-Phosphohydroxypyruvate + H+ + Nicotinamide adenine dinucleotide - reduced | cytosol | 1.1.1.95 | - | -
Phosphoserine transaminase | 3-Phosphohydroxypyruvate + L-Glutamate => 2-Oxoglutarate + O-Phospho-L-serine | cytosol | 2.6.1.52 | - | -
Phosphoserine phosphatase (L-serine) | H2O + O-Phospho-L-serine => Phosphate + L-Serine | cytosol | 3.1.3.3 | - | -
Glycine hydroxymethyltransferase, reversible | L-Serine + 5,6,7,8-Tetrahydrofolate => Glycine + H2O + 5,10-Methylenetetrahydrofolate | cytosol | 2.1.2.1 | BBOV_IV005840-t26_1-p1 | -
Glycerate kinase | ATP + (R)-Glycerate => D-Glycerate 2-phosphate + ADP + H+ | cytosol | 2.7.1.31, 2.7.1.165 | - | -

Subsystem: Glycine and Serine Metabolism